Lactobacillus plantarum strain HFC8 (Tjmoutinho/Lactobacillus): Propanoate metabolism
Organism: Lactiplantibacillus plantarum
8 reactions and 13 genes.
The model file names no subsystems; reactions are grouped by the subsystem or pathway that their identifiers have in BiGG, VMH, KEGG or MetaCyc, so a group may be only a fragment of its pathway.

1. (S)-2-Methyl-3-oxopropanoyl-CoA:pyruvate carboxyltransferase, EC 2.1.3.1
   Pyruvate + D-methylmalonyl-CoA <=> Oxaloacetate + Propionyl-CoA  (cytosol)
   Genes: 1590_._154_._peg_._1127

2. Malonyl-CoA:pyruvate carboxytransferase, EC 2.1.3.1
   Pyruvate + Malonyl-CoA <=> Acetyl-CoA + Oxaloacetate  (cytosol)
   Genes: 1590_._154_._peg_._1127

3. propanoyl-CoA:formate C-propanoyltransferase, EC 2.3.1.-, 2.3.1.54
   CoA + 2-Oxobutyrate <=> Formate + Propionyl-CoA  (cytosol)
   Genes: 1590_._154_._peg_._1618

4. propanoyl-CoA:phosphate propanoyltransferase, EC 2.3.1.-, 2.3.1.222, 2.3.1.8
   Phosphate + Propionyl-CoA <=> CoA + Propionyl phosphate  (cytosol)
   Genes: 1590_._154_._peg_._2497

5. ATP:propanoate phosphotransferase, EC 2.7.2.1, 2.7.2.15
   ATP + Propionate <=> ADP + Propionyl phosphate  (cytosol)
   Genes: 1590_._154_._peg_._2026 or 1590_._154_._peg_._2132 or 1590_._154_._peg_._715

6. 3-oxopropanoate:NADP+ oxidoreductase (CoA-malonylating), EC 1.2.1.-, 1.2.1.18, 1.2.1.75
   NADP + CoA + 3-Oxopropanoate <=> NADPH + H+ + Malonyl-CoA  (cytosol)
   Genes: 1590_._154_._peg_._1027

7. Propane-1,3-diol:NAD+ 1-oxidoreductase, EC 1.1.1.1, 1.1.1.202
   NADH + H+ + Propanal <=> NAD + Optal  (cytosol)
   Genes: 1590_._154_._peg_._1425

8. 2-Hydroxybutyrate:NAD+ oxidoreductase, EC 1.1.1.27
   NAD + 2-Hydroxybutyrate <=> NADH + H+ + 2-Oxobutyrate  (cytosol)
   Genes: 1590_._154_._peg_._2178 or 1590_._154_._peg_._2309 or 1590_._154_._peg_._2757 or 1590_._154_._peg_._2852 or 1590_._154_._peg_._816

Genes: 1590_._154_._peg_._1127, 1590_._154_._peg_._1618, 1590_._154_._peg_._1027, 1590_._154_._peg_._2497, 1590_._154_._peg_._2026, 1590_._154_._peg_._2132, 1590_._154_._peg_._715, 1590_._154_._peg_._1425, 1590_._154_._peg_._2178, 1590_._154_._peg_._2309, 1590_._154_._peg_._2757, 1590_._154_._peg_._2852, 1590_._154_._peg_._816